Naphthalene degradation in Bacillus anthracis str. H9401
Subsystem of Path2Models BMID000000142442, a genome-scale metabolic model of Bacillus anthracis str. H9401. It holds 2 reactions and 3 genes.
The model assigns no subsystems; reactions are grouped by the KEGG pathway of their KEGG reaction, so a group may be only a fragment of its pathway. Arrows are two-way because the pipeline did not curate directions.

1. 1-hydroxymethylnaphthalene:NAD+ oxidoreductase (MNXR16994_i), EC 1.1.1.1
   H(+) + NADH(2-) + 1-naphthaldehyde <=> (1-naphthyl)methanol + NAD(+)  (intracellular)
   Genes: H9401_2153 or H9401_2986 or H9401_4388

2. (2-naphthyl)methanol:NAD+ oxidoreductase (MNXR12173_i), EC 1.1.1.1, 1.1.1.90
   H(+) + NADH(2-) + 2-naphthaldehyde <=> (2-naphthyl)methanol + NAD(+)  (intracellular)
   Genes: H9401_2153 or H9401_2986 or H9401_4388